iCEL1314 (WalhoutLab/eFPA): Aminoacyl-tRNA biosynthesis
Organism: an organism or community that the file does not name
43 reactions and 38 genes.

1. RC02918, EC 6.1.1.1
   ATP + L-Tyrosine + tRNA(Tyr) => AMP + Diphosphate + L-Tyrosyl-tRNA(Tyr)  (cytosol)
   Genes: yars-1 or yars-2

2. RM02918, EC 6.1.1.1
   ATP + L-Tyrosine + tRNA(Tyr) => Diphosphate + AMP + L-Tyrosyl-tRNA(Tyr)  (mitochondrion)
   Genes: yars-2

3. RC03659, EC 6.1.1.10
   ATP + L-Methionine + tRNA(Met) => AMP + Diphosphate + L-Methionyl-tRNA (Met)  (cytosol)
   Genes: mars-1 or Y105E8A.20

4. RM03659, EC 6.1.1.10
   ATP + L-Methionine + tRNA(Met) => Diphosphate + AMP + L-Methionyl-tRNA (Met)  (mitochondrion)
   Genes: Y105E8A.20

5. RC03662, EC 6.1.1.11
   ATP + L-Serine + tRNA(Ser) => AMP + Diphosphate + L-Seryl-tRNA(Ser)  (cytosol)
   Genes: sars-1

6. RM03662, EC 6.1.1.11
   ATP + L-Serine + tRNA(Ser) => Diphosphate + AMP + L-Seryl-tRNA(Ser)  (mitochondrion)
   Genes: sars-2

7. RC08218, EC 6.1.1.11
   ATP + L-Serine + tRNA(Sec) => AMP + Diphosphate + L-Seryl-tRNA(Sec)  (cytosol)
   Genes: sars-1

8. RC05577, EC 6.1.1.12
   ATP + L-Aspartate + tRNA(Asp) => AMP + Diphosphate + L-Aspartyl-tRNA(Asp)  (cytosol)
   Genes: dars-1

9. RM05577, EC 6.1.1.12
   ATP + L-Aspartate + tRNA(Asp) => Diphosphate + AMP + L-Aspartyl-tRNA(Asp)  (mitochondrion)
   Genes: dars-2

10. RC03654, EC 6.1.1.14
   ATP + Glycine + tRNA(Gly) => AMP + Diphosphate + Glycyl-tRNA(Gly)  (cytosol)
   Genes: gars-1

11. RM03654, EC 6.1.1.14
   ATP + Glycine + tRNA(Gly) => Diphosphate + AMP + Glycyl-tRNA(Gly)  (mitochondrion)
   Genes: gars-1

12. RC03661, EC 6.1.1.15
   ATP + L-Proline + tRNA(Pro) => AMP + Diphosphate + L-Prolyl-tRNA(Pro)  (cytosol)
   Genes: pars-1

13. RM03661, EC 6.1.1.15
   ATP + L-Proline + tRNA(Pro) => Diphosphate + AMP + L-Prolyl-tRNA(Pro)  (mitochondrion)
   Genes: pars-2

14. RC03650, EC 6.1.1.16
   ATP + L-Cysteine + tRNA(Cys) => AMP + Diphosphate + L-Cysteinyl-tRNA(Cys)  (cytosol)
   Genes: cars-1

15. RM03650, EC 6.1.1.16
   ATP + L-Cysteine + tRNA(Cys) => Diphosphate + AMP + L-Cysteinyl-tRNA(Cys)  (mitochondrion)
   Genes: cars-1

16. RC05578, EC 6.1.1.17
   ATP + L-Glutamate + tRNA (Glu) => AMP + Diphosphate + L-Glutamyl-tRNA(Glu)  (cytosol)
   Genes: ears-1

17. RC03652, EC 6.1.1.18
   ATP + L-Glutamine + tRNA(Gln) => AMP + Diphosphate + L-Glutaminyl-tRNA(Gln)  (cytosol)
   Genes: qars-1

18. RC03648, EC 6.1.1.22
   ATP + L-Asparagine + tRNA(Asn) => AMP + Diphosphate + L-Asparaginyl-tRNA(Asn)  (cytosol)
   Genes: nars-1

19. RM03648, EC 6.1.1.22
   ATP + L-Asparagine + tRNA(Asn) => Diphosphate + AMP + L-Asparaginyl-tRNA(Asn)  (mitochondrion)
   Genes: nars-2

20. RC03646, EC 6.1.1.19
   ATP + L-Arginine + tRNA(Arg) => AMP + Diphosphate + L-Arginyl-tRNA(Arg)  (cytosol)
   Genes: rars-1

21. RM03646, EC 6.1.1.19
   ATP + L-Arginine + tRNA(Arg) => Diphosphate + AMP + L-Arginyl-tRNA(Arg)  (mitochondrion)
   Genes: rars-2

22. RC03664, EC 6.1.1.2
   ATP + L-Tryptophan + tRNA(Trp) => AMP + Diphosphate + L-Tryptophanyl-tRNA(Trp)  (cytosol)
   Genes: wars-1

23. RM03664, EC 6.1.1.2
   ATP + tRNA(Trp) + L-Tryptophan => Diphosphate + AMP + L-Tryptophanyl-tRNA(Trp)  (mitochondrion)
   Genes: prx-10

24. RC03660, EC 6.1.1.20
   ATP + L-Phenylalanine + tRNA(Phe) => AMP + Diphosphate + L-Phenylalanyl-tRNA(Phe)  (cytosol)
   Genes: fars-1 and fars-3

25. RM03660, EC 6.1.1.20
   ATP + L-Phenylalanine + tRNA(Phe) => Diphosphate + AMP + L-Phenylalanyl-tRNA(Phe)  (mitochondrion)
   Genes: fars-2

26. RC03655, EC 6.1.1.21
   ATP + L-Histidine + tRNA(His) => AMP + Diphosphate + L-Histidyl-tRNA(His)  (cytosol)
   Genes: hars-1

27. RM03655, EC 6.1.1.21
   ATP + L-Histidine + tRNA(His) => Diphosphate + AMP + L-Histidyl-tRNA(His)  (mitochondrion)
   Genes: hars-1

28. RC03663, EC 6.1.1.3
   ATP + L-Threonine + tRNA(Thr) => AMP + Diphosphate + L-Threonyl-tRNA(Thr)  (cytosol)
   Genes: tars-1

29. RM03663, EC 6.1.1.3
   ATP + L-Threonine + tRNA(Thr) => Diphosphate + AMP + L-Threonyl-tRNA(Thr)  (mitochondrion)
   Genes: tars-1

30. RC03657, EC 6.1.1.4
   ATP + L-Leucine + tRNA(Leu) => AMP + Diphosphate + L-Leucyl-tRNA(Leu)  (cytosol)
   Genes: lars-1

31. RM03657, EC 6.1.1.4
   ATP + L-Leucine + tRNA(Leu) => Diphosphate + AMP + L-Leucyl-tRNA(Leu)  (mitochondrion)
   Genes: lars-2

32. RC03656, EC 6.1.1.5
   ATP + L-Isoleucine + tRNA(Ile) => AMP + Diphosphate + L-Isoleucyl-tRNA(Ile)  (cytosol)
   Genes: iars-1

33. RM03656, EC 6.1.1.5
   ATP + L-Isoleucine + tRNA(Ile) => Diphosphate + AMP + L-Isoleucyl-tRNA(Ile)  (mitochondrion)
   Genes: iars-2

34. RC03658, EC 6.1.1.6
   ATP + L-Lysine + tRNA(Lys) => AMP + Diphosphate + L-Lysine-tRNA (Lys)  (cytosol)
   Genes: kars-1

35. RM03658, EC 6.1.1.6
   ATP + L-Lysine + tRNA(Lys) => Diphosphate + AMP + L-Lysine-tRNA (Lys)  (mitochondrion)
   Genes: kars-1

36. RC03038, EC 6.1.1.7
   ATP + L-Alanine + tRNA(Ala) => AMP + Diphosphate + L-Alanyl-tRNA(Ala)  (cytosol)
   Genes: aars-2

37. RM03038, EC 6.1.1.7
   ATP + L-Alanine + tRNA(Ala) => Diphosphate + AMP + L-Alanyl-tRNA(Ala)  (mitochondrion)
   Genes: aars-1

38. RC03665, EC 6.1.1.9
   ATP + tRNA(Val) + L-Valine => AMP + Diphosphate + L-Valyl-tRNA(Val)  (cytosol)
   Genes: glp-4

39. RM03665, EC 6.1.1.9
   ATP + L-Valine + tRNA(Val) => Diphosphate + AMP + L-Valyl-tRNA(Val)  (mitochondrion)
   Genes: vars-1

40. RCC0181, EC 6.1.1.11
   ATP + Selenocysteine + tRNA(Sec) => AMP + Diphosphate + L-Selenocysteinyl-tRNA(Sec)  (cytosol)
   Genes: sars-1

41. RM05578, EC 6.1.1.17
   ATP + L-Glutamate + tRNA (Glu) => Diphosphate + AMP + L-Glutamyl-tRNA(Glu)  (mitochondrion)
   Genes: ears-2

42. RM03651, EC 6.1.1.24
   ATP + L-Glutamate + tRNA(Gln) => Diphosphate + AMP + L-Glutamyl-tRNA(Gln)  (mitochondrion)
   Genes: unknown gene

43. RM03905, EC 6.3.5.7
   H2O + ATP + L-Glutamyl-tRNA(Gln) + L-Glutamine <=> H+ + ADP + Phosphate + L-Glutamate + L-Glutaminyl-tRNA(Gln)  (mitochondrion)
   Genes: C39B5.6 and Y66D12A.7 and Y41D4A.6